Transport, Outer Membrane Porin in an organism or community that the file does not name
Subsystem of SRR9274755.asm1 (Gibbons-Lab/2021_microbiome_course_data), a genome-scale metabolic model of an organism or community that the file does not name. It holds 99 reactions and 4 genes.
The model file names no subsystems; reactions are grouped by the subsystem or pathway that their identifiers have in BiGG, VMH, KEGG or MetaCyc, so a group may be only a fragment of its pathway.

reaction | equation | compartment | EC | gene rule | PMID
3AMP transport via diffusion (extracellular to periplasm) | 3 AMP [extracellular space] ⇌ 3 AMP [periplasm] | several | - | - | -
3CMP transport via diffusion (extracellular to periplasm) | 3 CMP [extracellular space] ⇌ 3 CMP [periplasm] | several | - | - | -
LalaDgluMdap (tripeptide) transport via diffusion (extracellular to periplasm) | L-alanine-D-glutamate-meso-2,6-diaminoheptanedioate [extracellular space] ⇌ L-alanine-D-glutamate-meso-2,6-diaminoheptanedioate [periplasm] | several | - | - | -
N-Acetyl-D-glucosamine transport via diffusion (extracellular to periplasm) | N-Acetyl-D-glucosamine [extracellular space] ⇌ N-Acetyl-D-glucosamine [periplasm] | several | - | - | -
Acetate transport via diffusion (extracellular to periplasm) | Acetate [extracellular space] ⇌ Acetate [periplasm] | several | - | k141_100_84 | -
Adenine transport via diffusion (extracellular to periplasm) | Adenine [extracellular space] ⇌ Adenine [periplasm] | several | - | - | -
AEP transport via diffusion extracellular to periplasm | 2-Aminoethylphosphonate [extracellular space] ⇌ 2-Aminoethylphosphonate [periplasm] | several | - | - | -
D-alanyl-D-alanine (DalaDala) transport via diffusion (extracellular to periplasm) | D-Alanyl-D-alanine [extracellular space] ⇌ D-Alanyl-D-alanine [periplasm] | several | - | - | -
L-alanine transport via diffusion (extracellular to periplasm) | L-Alanine [extracellular space] ⇌ L-Alanine [periplasm] | several | - | - | -
L-arginine transport via diffusion (extracellular to periplasm) | L-Arginine [extracellular space] ⇌ L-Arginine [periplasm] | several | - | - | -
L-asparagine transport via diffusion (extracellular to periplasm) | L-Asparagine [extracellular space] ⇌ L-Asparagine [periplasm] | several | - | - | -
Butyrate transport via diffusion (extracellular to periplasm) | Butyrate (n-C4:0) [extracellular space] ⇌ Butyrate (n-C4:0) [periplasm] | several | - | k141_100_84 | -
Calcium (Ca+2) transport via diffusion (extracellular to periplasm) | Calcium [extracellular space] ⇌ Calcium [periplasm] | several | 3.6.3.8 | k141_100_84 | -
Cadmium (Cd+2) transport via diffusion (extracellular to periplasm) | Cadmium [extracellular space] ⇌ Cadmium [periplasm] | several | - | k141_100_84 | -
Choline transport via diffusion (extracellular to periplasm) | Choline [extracellular space] ⇌ Choline [periplasm] | several | - | - | -
Cellobiose transport transport via diffusion extracellular to periplasm | Cellobiose [extracellular space] ⇌ Cellobiose [periplasm] | several | - | - | -
Chloride (Cl-1) transport via diffusion (extracellular to periplasm) | Chloride [extracellular space] ⇌ Chloride [periplasm] | several | - | k141_100_84 | -
Chloramphenicol transport via diffusion (extracellular to periplasm) | Chloramphenicol [extracellular space] ⇌ Chloramphenicol [periplasm] | several | - | - | -
CO2 transport via diffusion (extracellular to periplasm) | CO2 [extracellular space] ⇌ CO2 [periplasm] | several | - | k141_100_84 (can also be spontaneous) | -
Cobalt (Co+2) transport via diffusion (extracellular to periplasm) | Co2+ [extracellular space] ⇌ Co2+ [periplasm] | several | - | k141_100_84 | -
Copper (Cu+2) transport via diffusion (extracellular to periplasm) | Copper [extracellular space] ⇌ Copper [periplasm] | several | - | k141_100_84 | -
D-Alanine transport via diffusion (extracellular to periplasm) | D-Alanine [extracellular space] ⇌ D-Alanine [periplasm] | several | - | - | -
1,5-Diaminopentane transport via diffusion (extracellular to periplasm) | 1,5-Diaminopentane [extracellular space] ⇌ 1,5-Diaminopentane [periplasm] | several | - | - | -
Decanoate transport via diffusion (extracellular to periplasm) | Decanoate (n-C10:0) [extracellular space] ⇌ Decanoate (n-C10:0) [periplasm] | several | - | - | -
Deoxyguanosine transport via diffusion (extracellular to periplasm) | Deoxyguanosine [extracellular space] ⇌ Deoxyguanosine [periplasm] | several | - | - | -
Deoxyinosine transport via diffusion (extracellular to periplasm) | Deoxyinosine [extracellular space] ⇌ Deoxyinosine [periplasm] | several | - | - | -
Doxorubicin transport via diffusion (extracellular to periplasm) | Doxorubicin [extracellular space] ⇌ Doxorubicin [periplasm] | several | - | - | -
Deoxyribose transport via diffusion extracellular to periplasm | Deoxyribose [extracellular space] ⇌ Deoxyribose [periplasm] | several | - | - | -
D-lactate transport via diffusion (extracellular to periplasm) | D-Lactate [extracellular space] ⇌ D-Lactate [periplasm] | several | - | - | -
Ethanolamine transport via diffusion (extracellular) | Ethanolamine [extracellular space] ⇌ Ethanolamine [periplasm] | several | - | - | -
Ethanol transport via diffusion (extracellular to periplasm) | Ethanol [extracellular space] ⇌ Ethanol [periplasm] | several | - | k141_100_84 | -
Iron (II) transport via diffusion (extracellular to periplasm) | Fe2+ [extracellular space] ⇌ Fe2+ [periplasm] | several | - | k141_100_84 or k141_38_119 | -
Iron (III) transport via diffusion (extracellular to periplasm) | Iron (Fe3+) [extracellular space] ⇌ Iron (Fe3+) [periplasm] | several | - | k141_100_84 | -
Formate transport via diffusion (extracellular to periplasm) | Formate [extracellular space] ⇌ Formate [periplasm] | several | - | k141_100_84 | -
D-fructose transport via diffusion (extracellular to periplasm) | D-Fructose [extracellular space] ⇌ D-Fructose [periplasm] | several | - | - | -
L-fucose transport via diffusion (extracellular to periplasm) | L-Fucose [extracellular space] ⇌ L-Fucose [periplasm] | several | - | - | -
Fusidic acid transport via diffusion (extracellular to periplasm) | Fusidic acid [extracellular space] ⇌ Fusidic acid [periplasm] | several | - | - | -
Beta D-galactose transport via diffusion (extracellular to periplasm) | Beta D-Galactose [extracellular space] ⇌ Beta D-Galactose [periplasm] | several | - | - | -
D-galactarte transport via diffusion (extracellular to periplasm) | D-Galactarate [extracellular space] ⇌ D-Galactarate [periplasm] | several | - | - | -
L-glutamine transport via diffusion (extracellular to periplasm) | L-Glutamine [extracellular space] ⇌ L-Glutamine [periplasm] | several | - | - | -
Glycine betaine transport via diffusion (extracellular to periplasm) | Glycine betaine [extracellular space] ⇌ Glycine betaine [periplasm] | several | - | - | -
Glycolate transport via diffusion (extracellular to periplasm) | Glycolate [extracellular space] ⇌ Glycolate [periplasm] | several | - | - | -
Glycerol transport via diffusion (extracellular to periplasm) | Glycerol [extracellular space] ⇌ Glycerol [periplasm] | several | - | k141_100_84 | -
Glycine transport via diffusion (extracellular to periplasm) | Glycine [extracellular space] ⇌ Glycine [periplasm] | several | - | - | -
Guanosine transport via diffusion (extracellular to periplasm) | Guanosine [extracellular space] ⇌ Guanosine [periplasm] | several | - | - | -
Glutathione transport via diffusion (extracellular to periplasm) | Reduced glutathione [extracellular space] ⇌ Reduced glutathione [periplasm] | several | - | - | -
Hydrogen peroxide transport via diffusion (external) | Hydrogen peroxide [extracellular space] ⇌ Hydrogen peroxide [periplasm] | several | - | none (spontaneous) | -
H2O transport via diffusion (extracellular to periplasm) | H2O [extracellular space] ⇌ H2O [periplasm] | several | - | k141_100_84 (can also be spontaneous) | -
Hydrogen transport via diffusion (extracellular to periplasm) | Hydrogen [extracellular space] ⇌ Hydrogen [periplasm] | several | - | k141_100_84 | -
Hexanoate transport via diffusion (extracellular to periplasm) | Hexanoate (n-C6:0) [extracellular space] ⇌ Hexanoate (n-C6:0) [periplasm] | several | - | - | -
Hypoxanthine transport via diffusion (extracellular to periplasm) | Hypoxanthine [extracellular space] ⇌ Hypoxanthine [periplasm] | several | - | k141_100_84 | -
Proton transport via diffusion (extracellular to periplasm) | H+ [extracellular space] ⇌ H+ [periplasm] | several | - | k141_100_84 | -
L-isoleucine transport via diffusion (extracellular to periplasm) | L-Isoleucine [extracellular space] ⇌ L-Isoleucine [periplasm] | several | - | k141_100_84 | -
Indole transport via diffusion (extracellular to periplasm) | Indole [extracellular space] ⇌ Indole [periplasm] | several | - | - | -
Potassium transport via diffusion (extracellular to periplasm) | Potassium [extracellular space] ⇌ Potassium [periplasm] | several | - | k141_100_84 | -
L-alanyl-L-glutamate transport via diffusion (extracellular to periplasm) | L-alanine-L-glutamate [extracellular space] ⇌ L-alanine-L-glutamate [periplasm] | several | - | - | -
Lactose transport via diffusion (extracellular to periplasm) | Lactose [extracellular space] ⇌ Lactose [periplasm] | several | - | - | -
L-leucine transport via diffusion (extracellular to periplasm) | L-Leucine [extracellular space] ⇌ L-Leucine [periplasm] | several | - | k141_100_84 | -
L-lysine transport via diffusion (extracellular to periplasm) | L-Lysine [extracellular space] ⇌ L-Lysine [periplasm] | several | - | k141_100_84 | -
L-Lyxose transport via diffusion (extracellular to periplasm) | L-Lyxose [extracellular space] ⇌ L-Lyxose [periplasm] | several | - | - | -
L-lactate transport via diffusion (extracellular to periplasm) | L-Lactate [extracellular space] ⇌ L-Lactate [periplasm] | several | - | - | -
Melibiose transport via diffusion (extracellular to periplasm) | Melibiose [extracellular space] ⇌ Melibiose [periplasm] | several | - | - | -
Methanol transport via diffusion (extracellular to periplasm) | Methanol [extracellular space] ⇌ Methanol [periplasm] | several | - | k141_100_84 (can also be spontaneous) | -
L-methionine transport via diffusion (extracellular to periplasm) | L-Methionine [extracellular space] ⇌ L-Methionine [periplasm] | several | - | - | -
Magnesium (Mg+2) transport via diffusion (extracellular to periplasm) | Magnesium [extracellular space] ⇌ Magnesium [periplasm] | several | - | k141_100_84 or k141_38_2 | -
Manganese (Mn+2) transport via diffusion (extracellular to periplasm) | Manganese [extracellular space] ⇌ Manganese [periplasm] | several | - | k141_100_84 | -
Molybdate transport via diffusion (extracellular to periplasm) | Molybdate [extracellular space] ⇌ Molybdate [periplasm] | several | - | k141_100_84 | -
Sodium transport via diffusion (extracellular to periplasm) | Sodium [extracellular space] ⇌ Sodium [periplasm] | several | - | k141_100_84 | -
Ammonia transport via diffusion (extracellular to periplasm) | Ammonium [extracellular space] ⇌ Ammonium [periplasm] | several | - | k141_100_84 (can also be spontaneous) | -
Nickel transport via diffusion (extracellular to periplasm) | Nickel [extracellular space] ⇌ Nickel [periplasm] | several | - | k141_100_84 | -
Nitrite transport via diffusion (extracellular to periplasm) | Nitrite [extracellular space] ⇌ Nitrite [periplasm] | several | - | k141_100_84 | -
Nitrate transport via diffusion (extracellular to periplasm) | Nitrate [extracellular space] ⇌ Nitrate [periplasm] | several | - | k141_100_84 | -
Oxygen transport via diffusion (extracellular to periplasm) | O2 [extracellular space] ⇌ O2 [periplasm] | several | - | none (spontaneous) | -
Octanoate transport via diffusion (extracellular to periplasm) | Octanoate (n-C8:0) [extracellular space] ⇌ Octanoate (n-C8:0) [periplasm] | several | - | - | -
Ornithine transport via diffusion (extracellular to periplasm) | Ornithine [extracellular space] ⇌ Ornithine [periplasm] | several | - | - | -
Phenethylacetaldehyde transport via diffusion (extracellular to periplasm) | Phenylacetaldehyde [extracellular space] ⇌ Phenylacetaldehyde [periplasm] | several | - | - | -
Phosphate transport via diffusion (extracellular to periplasm) | Phosphate [extracellular space] ⇌ Phosphate [periplasm] | several | - | k141_100_84 | -
Propionate transport via diffusion | Propionate (n-C3:0) [extracellular space] ⇌ Propionate (n-C3:0) [periplasm] | several | - | k141_100_84 | -
L-Prolinylglycine transport via diffusion (extracellular to periplasm) | L-Prolinylglycine [extracellular space] ⇌ L-Prolinylglycine [periplasm] | several | - | - | -
L-proline transport via diffusion (extracellular to periplasm) | L-Proline [extracellular space] ⇌ L-Proline [periplasm] | several | - | - | -
Putrescine transport via diffusion (extracellular to periplasm) | Putrescine [extracellular space] ⇌ Putrescine [periplasm] | several | - | - | -
Pyruvate transport via diffusion (extracellular to periplasm) | Pyruvate [extracellular space] ⇌ Pyruvate [periplasm] | several | - | k141_100_84 | -
Ribose transport via diffusion (extracellular to periplasm) | D-Ribose [extracellular space] ⇌ D-Ribose [periplasm] | several | - | - | -
L-rhamnose transport via diffusion (extracellular to periplasm) | L-Rhamnose [extracellular space] ⇌ L-Rhamnose [periplasm] | several | - | - | -
Selenate transport via diffusion (extracellular to periplasm) | Selenate [extracellular space] ⇌ Selenate [periplasm] | several | - | - | -
Sulfite transport via diffusion (extracellular to periplasm) | Sulfite [extracellular space] ⇌ Sulfite [periplasm] | several | - | k141_100_84 | -
Sulfate transport via diffusion (extracellular to periplasm) | Sulfate [extracellular space] ⇌ Sulfate [periplasm] | several | - | k141_100_84 or k141_65_170 | -
Spermidine transport via diffusion (extracellular to periplasm) | Spermidine [extracellular space] ⇌ Spermidine [periplasm] | several | - | - | -
Taurine transport via diffusion (extracellular to periplasm) | Taurine [extracellular space] ⇌ Taurine [periplasm] | several | - | k141_100_84 | -
Thymidine transport via diffusion (extracellular to periplasm) | Thymidine [extracellular space] ⇌ Thymidine [periplasm] | several | - | - | -
L-threonine transport via diffusion (extracellular to periplasm) | L-Threonine [extracellular space] ⇌ L-Threonine [periplasm] | several | - | - | -
Thiosulfate transport via diffusion (extracellular to periplasm) | Thiosulfate [extracellular space] ⇌ Thiosulfate [periplasm] | several | - | k141_100_84 | -
Tetracycline transport via diffusion (extracellular to periplasm) | Tetracycline [extracellular space] ⇌ Tetracycline [periplasm] | several | - | - | -
Uric acid transport | Urate [extracellular space] ⇌ Urate [periplasm] | several | - | - | -
Uracil transport via diffusion (extracellular to periplasm) | Uracil [extracellular space] ⇌ Uracil [periplasm] | several | - | - | -
L-valine transport via diffusion (extracellular to periplasm) | L-Valine [extracellular space] ⇌ L-Valine [periplasm] | several | - | k141_100_84 | -
Xanthosine transport via diffusion (extracellular to periplasm) | Xanthosine [extracellular space] ⇌ Xanthosine [periplasm] | several | - | - | -
D-xylose transport via diffusion (extracellular to periplasm) | D-Xylose [extracellular space] ⇌ D-Xylose [periplasm] | several | - | - | -
Zinc (Zn+2) transport via diffusion (extracellular to periplasm) | Zinc [extracellular space] ⇌ Zinc [periplasm] | several | - | k141_100_84 | -

Genes: k141_100_84, k141_38_119, k141_38_2, k141_65_170